# Microbial metabolism in diverse environments - Streptomyces olivoreticuli (part 1 of 2)
KEGG pathway sov01120
Organism: Streptomyces olivoreticuli (Prokaryotes > Bacteria > Actinomycetota > Streptomyces)
Projected from a reference pathway through KEGG orthologs, so not all of it need apply to this organism.
Class: Pathway map

Pentose phosphate pathway (Pentose phosphate cycle) (module M00004, complete in this genome)
1) beta-D-Glucose 6-phosphate <=> D-Glucono-1,5-lactone 6-phosphate. beta-D-Glucose 6-phosphate + NADP+ <=> D-Glucono-1,5-lactone 6-phosphate + NADPH + H+ (R02736, EC 1.1.1.363, 1.1.1.49). Catalysed by glucose-6-phosphate 1-dehydrogenase: zwf (QZH56_27645). Alternatively: beta-D-Glucose 6-phosphate + NAD+ <=> D-Glucono-1,5-lactone 6-phosphate + NADH + H+ (R10907, EC 1.1.1.363). Catalysed by glucose-6-phosphate 1-dehydrogenase: zwf.
2) D-Glucono-1,5-lactone 6-phosphate <=> 6-Phospho-D-gluconate. D-Glucono-1,5-lactone 6-phosphate + H2O <=> 6-Phospho-D-gluconate (R02035, EC 3.1.1.31). Catalysed by 6-phosphogluconolactonase: pgl (QZH56_27635).
3) 6-Phospho-D-gluconate <=> D-Ribulose 5-phosphate. 6-Phospho-D-gluconate + NADP+ <=> D-Ribulose 5-phosphate + CO2 + NADPH + H+ (R01528, EC 1.1.1.44). Catalysed by 6-phosphogluconate dehydrogenase: gndA (QZH56_02650), gnd (QZH56_17770). Alternatively: 6-Phospho-D-gluconate + NAD+ <=> D-Ribulose 5-phosphate + CO2 + NADH + H+ (R10221, EC 1.1.1.343). Catalysed by 6-phosphogluconate dehydrogenase: gndA, gnd.
4) D-Ribulose 5-phosphate <=> D-Xylulose 5-phosphate (R01529, EC 5.1.3.1). Catalysed by ribulose-phosphate 3-epimerase: rpe (QZH56_30155).
5) From the product of step 3: D-Ribulose 5-phosphate <=> D-Ribose 5-phosphate. D-Ribose 5-phosphate <=> D-Ribulose 5-phosphate (R01056, EC 5.3.1.6). Catalysed by ribose 5-phosphate isomerase B: QZH56_24075.
6) D-Ribose 5-phosphate + D-Xylulose 5-phosphate <=> Sedoheptulose 7-phosphate + D-Glyceraldehyde 3-phosphate. Sedoheptulose 7-phosphate + D-Glyceraldehyde 3-phosphate <=> D-Ribose 5-phosphate + D-Xylulose 5-phosphate (R01641, EC 2.2.1.1). Catalysed by transketolase: QZH56_04665, QZH56_15310, QZH56_15315, tkt (QZH56_27655).
7) Sedoheptulose 7-phosphate + D-Glyceraldehyde 3-phosphate <=> D-Erythrose 4-phosphate + D-Fructose 6-phosphate (R08575, EC 2.2.1.2). Catalysed by transaldolase: tal (QZH56_27650).
8) D-Erythrose 4-phosphate + D-Xylulose 5-phosphate <=> D-Fructose 6-phosphate + D-Glyceraldehyde 3-phosphate. D-Fructose 6-phosphate + D-Glyceraldehyde 3-phosphate <=> D-Erythrose 4-phosphate + D-Xylulose 5-phosphate (R01067, EC 2.2.1.1). Catalysed by transketolase: QZH56_04665, QZH56_15310, QZH56_15315, tkt.
9) D-Fructose 6-phosphate <=> alpha-D-Glucose 6-phosphate. alpha-D-Glucose 6-phosphate <=> D-Fructose 6-phosphate (R13199, EC 5.3.1.9). Catalysed by glucose-6-phosphate isomerase: pgi (QZH56_27630).
10) alpha-D-Glucose 6-phosphate <=> beta-D-Glucose 6-phosphate (R02739, EC 5.3.1.9). Catalysed by glucose-6-phosphate isomerase: pgi.

Ectoine biosynthesis, aspartate => ectoine (module M00033, complete in this genome)
1) L-Aspartate <=> 4-Phospho-L-aspartate. ATP + L-Aspartate <=> ADP + 4-Phospho-L-aspartate (R00480, EC 2.7.2.4). Catalysed by aspartate kinase: QZH56_02250, QZH56_09110, QZH56_16335.
2) 4-Phospho-L-aspartate <=> L-Aspartate 4-semialdehyde. L-Aspartate 4-semialdehyde + Orthophosphate + NADP+ <=> 4-Phospho-L-aspartate + NADPH + H+ (R02291, EC 1.2.1.11). Catalysed by aspartate-semialdehyde dehydrogenase: QZH56_09115, QZH56_16330, QZH56_24015.
3) L-Aspartate 4-semialdehyde <=> L-2,4-Diaminobutanoate. L-Glutamate + L-Aspartate 4-semialdehyde <=> 2-Oxoglutarate + L-2,4-Diaminobutanoate (R06977, EC 2.6.1.76). Catalysed by diaminobutyrate-2-oxoglutarate transaminase: QZH56_02245, QZH56_07750.
4) L-2,4-Diaminobutanoate <=> N(gamma)-Acetyldiaminobutyrate. L-2,4-Diaminobutanoate + Acetyl-CoA <=> N(gamma)-Acetyldiaminobutyrate + CoA (R06978, EC 2.3.1.178). Catalysed by L-2,4-diaminobutyric acid acetyltransferase: ectA (QZH56_27775).
5) N(gamma)-Acetyldiaminobutyrate <=> Ectoine. N(gamma)-Acetyldiaminobutyrate <=> H2O + Ectoine (R06979, EC 4.2.1.108). Catalysed by L-ectoine synthase: QZH56_27785.

Assimilatory sulfate reduction, sulfate => H2S (module M00176, complete in this genome)
1) Sulfate <=> Adenylyl sulfate. ATP + Sulfate <=> Diphosphate + Adenylyl sulfate (R00529, EC 2.7.7.4). Catalysed by sulfate adenylyltransferase subunit 1: QZH56_06430, QZH56_15265; sulfate adenylyltransferase subunit 2: cysD (QZH56_06425), cysD (QZH56_15270).
2) Adenylyl sulfate <=> 3'-Phosphoadenylyl sulfate. ATP + Adenylyl sulfate <=> ADP + 3'-Phosphoadenylyl sulfate (R00509, EC 2.7.1.25). Catalysed by adenylylsulfate kinase: cysC (QZH56_06420), cysC (QZH56_15275).
3) 3'-Phosphoadenylyl sulfate <=> Sulfite. Thioredoxin + 3'-Phosphoadenylyl sulfate <=> Thioredoxin disulfide + Sulfite + Adenosine 3',5'-bisphosphate (R02021, EC 1.8.4.8). Catalysed by phosphoadenosine phosphosulfate reductase: QZH56_06415.
4) Sulfite <=> Hydrogen sulfide. Hydrogen sulfide + 6 Oxidized ferredoxin + 3 H2O <=> Sulfite + 6 Reduced ferredoxin + 6 H+ (R00859, EC 1.8.7.1). Catalysed by sulfite reductase (ferredoxin): QZH56_06405.

Phosphate acetyltransferase-acetate kinase pathway, acetyl-CoA => acetate (module M00579, complete in this genome)
1) Acetyl-CoA <=> Acetyl phosphate. Acetyl-CoA + Orthophosphate <=> CoA + Acetyl phosphate (R00230, EC 2.3.1.8). Catalysed by phosphate acetyltransferase: pta (QZH56_09525).
2) Acetyl phosphate <=> Acetate. ATP + Acetate <=> ADP + Acetyl phosphate (R00315, EC 2.7.2.1). Catalysed by acetate kinase: QZH56_09530.

CAM (Crassulacean acid metabolism), dark (module M00168, complete in this genome)
1) Phosphoenolpyruvate + CO2 <=> Oxaloacetate. Orthophosphate + Oxaloacetate <=> H2O + Phosphoenolpyruvate + CO2 (R00345, EC 4.1.1.31). Catalysed by phosphoenolpyruvate carboxylase: ppc (QZH56_21750).
2) Oxaloacetate <=> (S)-Malate. (S)-Malate + NAD+ <=> Oxaloacetate + NADH + H+ (R00342, EC 1.1.1.37). Catalysed by malate dehydrogenase: QZH56_12570.

Reductive citrate cycle (Arnon-Buchanan cycle) (module M00173, partly present)
1) Acetyl-CoA <=> Pyruvate. 2 Reduced ferredoxin + Acetyl-CoA + CO2 + 2 H+ <=> 2 Oxidized ferredoxin + Pyruvate + CoA (R01196, EC 1.2.7.11). Catalysed by 2-oxoglutarate/2-oxoacid ferredoxin oxidoreductase subunit alpha: QZH56_19855; 2-oxoglutarate/2-oxoacid ferredoxin oxidoreductase subunit beta: QZH56_19850.
2) Pyruvate <=> Phosphoenolpyruvate. ATP + Pyruvate + Orthophosphate <=> AMP + Phosphoenolpyruvate + Diphosphate (R00206, EC 2.7.9.1). Catalysed by pyruvate, orthophosphate dikinase: QZH56_02620, ppdK (QZH56_25030).
3) Phosphoenolpyruvate <=> Oxaloacetate. Reaction R00345 (ppc), as in step 1 of module M00168.
4) Oxaloacetate <=> (S)-Malate. Reaction R00342 (QZH56_12570), as in step 2 of module M00168.
5) (S)-Malate <=> Fumarate. (S)-Malate <=> Fumarate + H2O (R01082, EC 4.2.1.2). Catalysed by fumarate hydratase, class I: QZH56_11330; fumarate hydratase, class II: QZH56_11340.
6) Fumarate <=> Succinate. Quinone + Succinate <=> Hydroquinone + Fumarate (R02164, EC 1.3.5.1). Catalysed by succinate dehydrogenase flavoprotein subunit: QZH56_11220, sdhA (QZH56_12455), QZH56_23690; succinate dehydrogenase iron-sulfur subunit: QZH56_11225, QZH56_12460, QZH56_23685; succinate dehydrogenase cytochrome b subunit: sdhC (QZH56_12445), QZH56_23695; succinate dehydrogenase membrane anchor subunit: QZH56_12450.
7) Succinate <=> Succinyl-CoA. ATP + Succinate + CoA <=> ADP + Orthophosphate + Succinyl-CoA (R00405, EC 6.2.1.5). Catalysed by succinyl-CoA synthetase alpha subunit: sucD (QZH56_12620); succinyl-CoA synthetase beta subunit: sucC (QZH56_12625).
8) Succinyl-CoA <=> 2-Oxoglutarate. 2 Reduced ferredoxin + Succinyl-CoA + CO2 + 2 H+ <=> 2 Oxidized ferredoxin + 2-Oxoglutarate + CoA (R01197, EC 1.2.7.11, 1.2.7.3). Catalysed by 2-oxoglutarate/2-oxoacid ferredoxin oxidoreductase subunit alpha: QZH56_19855; 2-oxoglutarate/2-oxoacid ferredoxin oxidoreductase subunit beta: QZH56_19850.
9) 2-Oxoglutarate <=> Isocitrate. Isocitrate + NADP+ <=> 2-Oxoglutarate + CO2 + NADPH + H+ (R00267, EC 1.1.1.42). Catalysed by isocitrate dehydrogenase: QZH56_12580, QZH56_29570.
10) Isocitrate <=> cis-Aconitate. Isocitrate <=> cis-Aconitate + H2O (R01900, EC 4.2.1.3). Catalysed by aconitate hydratase A / 2-methylisocitrate dehydratase: acnA (QZH56_06880).
11) cis-Aconitate <=> Citrate. Citrate <=> cis-Aconitate + H2O (R01325, EC 4.2.1.3). Catalysed by aconitate hydratase A / 2-methylisocitrate dehydratase: acnA.
12) Citrate <=> (3S)-Citryl-CoA. Reaction R01322. No gene is listed for this step.
13) (3S)-Citryl-CoA <=> Oxaloacetate + Acetyl-CoA. Reaction R00354. No gene is listed for this step.

Reductive pentose phosphate cycle (Calvin cycle) (module M00165, partly present)
1) CO2 + D-Ribulose 1,5-bisphosphate <=> 3-Phospho-D-glycerate. Reaction R00024. No gene is listed for this step.
2) 3-Phospho-D-glycerate <=> 3-Phospho-D-glyceroyl phosphate. ATP + 3-Phospho-D-glycerate <=> ADP + 3-Phospho-D-glyceroyl phosphate (R01512, EC 2.7.2.3). Catalysed by phosphoglycerate kinase: QZH56_27605.
3) 3-Phospho-D-glyceroyl phosphate <=> D-Glyceraldehyde 3-phosphate. D-Glyceraldehyde 3-phosphate + Orthophosphate + NAD+ <=> 3-Phospho-D-glyceroyl phosphate + NADH + H+ (R01061, EC 1.2.1.12). Catalysed by glyceraldehyde 3-phosphate dehydrogenase (phosphorylating): gap (QZH56_27600), QZH56_34575.
4) D-Glyceraldehyde 3-phosphate <=> Glycerone phosphate (R01015, EC 5.3.1.1). Catalysed by triosephosphate isomerase (TIM): tpiA (QZH56_27610).
5) D-Glyceraldehyde 3-phosphate + Glycerone phosphate <=> D-Fructose 1,6-bisphosphate. D-Fructose 1,6-bisphosphate <=> Glycerone phosphate + D-Glyceraldehyde 3-phosphate (R01068, EC 4.1.2.13). Catalysed by fructose-bisphosphate aldolase, class II: QZH56_13420, fbaA (QZH56_18850).
6) D-Fructose 1,6-bisphosphate <=> D-Fructose 6-phosphate. D-Fructose 1,6-bisphosphate + H2O <=> D-Fructose 6-phosphate + Orthophosphate (R00762, EC 3.1.3.11). Catalysed by fructose-1,6-bisphosphatase II: glpX (QZH56_11315).
7) D-Fructose 6-phosphate + D-Glyceraldehyde 3-phosphate <=> D-Erythrose 4-phosphate + D-Xylulose 5-phosphate. Reaction R01067 (QZH56_04665, QZH56_15310, QZH56_15315, tkt), as in step 8 of module M00004.
8) D-Erythrose 4-phosphate + Glycerone phosphate <=> Sedoheptulose 1,7-bisphosphate. Sedoheptulose 1,7-bisphosphate <=> Glycerone phosphate + D-Erythrose 4-phosphate (R01829, EC 4.1.2.13). Catalysed by fructose-bisphosphate aldolase, class II: QZH56_13420, fbaA.
9) From the product of step 7: D-Erythrose 4-phosphate + D-Fructose 6-phosphate <=> Sedoheptulose 7-phosphate + D-Glyceraldehyde 3-phosphate. Reaction R08575 (tal), as in step 7 of module M00004.
10) From the product of step 8: Sedoheptulose 1,7-bisphosphate <=> Sedoheptulose 7-phosphate. Reaction R01845. No gene is listed for this step.
11) Sedoheptulose 7-phosphate + D-Glyceraldehyde 3-phosphate <=> D-Ribose 5-phosphate + D-Xylulose 5-phosphate. Reaction R01641 (QZH56_04665, QZH56_15310, QZH56_15315, tkt), as in step 6 of module M00004.
12) D-Ribose 5-phosphate <=> D-Ribulose 5-phosphate. Reaction R01056 (QZH56_24075), as in step 5 of module M00004.
13) From the product of step 11: D-Xylulose 5-phosphate <=> D-Ribulose 5-phosphate. Reaction R01529 (rpe), as in step 4 of module M00004.
14) D-Ribulose 5-phosphate <=> D-Ribulose 1,5-bisphosphate. Reaction R01523. No gene is listed for this step.

Lysine degradation, bacteria, L-lysine => glutarate => succinate/acetyl-CoA (module M00957, partly present)
1) L-Lysine <=> 5-Aminopentanamide. L-Lysine + Oxygen <=> 5-Aminopentanamide + CO2 + H2O (R00449, EC 1.13.12.2). Catalysed by lysine 2-monooxygenase: QZH56_07110, QZH56_30235.
2) 5-Aminopentanamide <=> 5-Aminopentanoate. 5-Aminopentanamide + H2O <=> 5-Aminopentanoate + Ammonia (R02273, EC 3.5.1.30). Catalysed by 5-aminopentanamidase: QZH56_07215, QZH56_30230.
3) 5-Aminopentanoate <=> 5-Oxopentanoate. 5-Aminopentanoate + 2-Oxoglutarate <=> 5-Oxopentanoate + L-Glutamate (R02274, EC 2.6.1.48). Catalysed by 4-aminobutyrate aminotransferase / (S)-3-amino-2-methylpropionate transaminase / 5-aminovalerate transaminase: gabT (QZH56_08295).
4) 5-Oxopentanoate <=> Glutarate. 5-Oxopentanoate + NAD+ + H2O <=> Glutarate + NADH + H+ (R02401, EC 1.2.1.20). Catalysed by succinate-semialdehyde dehydrogenase / glutarate-semialdehyde dehydrogenase: QZH56_12750, QZH56_33425.
5) Glutarate + 2-Oxoglutarate <=> (S)-2-Hydroxyglutarate + Succinate. Reaction R12216. No gene is listed for this step.
6) (S)-2-Hydroxyglutarate <=> 2-Oxoglutarate. (S)-2-Hydroxyglutarate + Quinone <=> 2-Oxoglutarate + Hydroquinone (R12217, EC 1.1.5.13). Catalysed by (S)-2-hydroxyglutarate dehydrogenase: lhgO (QZH56_19320).
7) From the product of step 4: Glutarate <=> Glutaryl-CoA. Reaction R13035. No gene is listed for this step.
8) Glutaryl-CoA <=> Crotonoyl-CoA. Glutaryl-CoA + Electron-transferring flavoprotein <=> Crotonoyl-CoA + Reduced electron-transferring flavoprotein + CO2 (R02488, EC 1.3.8.6). Catalysed by glutaryl-CoA dehydrogenase: QZH56_28375.
9) Crotonoyl-CoA <=> (S)-3-Hydroxybutanoyl-CoA. (S)-3-Hydroxybutanoyl-CoA <=> Crotonoyl-CoA + H2O (R03026, EC 4.2.1.17). Catalysed by enoyl-CoA hydratase: QZH56_09195; 3-hydroxyacyl-CoA dehydrogenase / enoyl-CoA hydratase / 3-hydroxybutyryl-CoA epimerase: QZH56_05010.
10) (S)-3-Hydroxybutanoyl-CoA <=> Acetoacetyl-CoA. (S)-3-Hydroxybutanoyl-CoA + NAD+ <=> Acetoacetyl-CoA + NADH + H+ (R01975, EC 1.1.1.35). Catalysed by 3-hydroxyacyl-CoA dehydrogenase / enoyl-CoA hydratase / 3-hydroxybutyryl-CoA epimerase: QZH56_05010.
11) Acetoacetyl-CoA <=> Acetyl-CoA. 2 Acetyl-CoA <=> CoA + Acetoacetyl-CoA (R00238, EC 2.3.1.16, 2.3.1.9). Catalysed by acetyl-CoA C-acetyltransferase: QZH56_00185, QZH56_03660, QZH56_05015, QZH56_09695, QZH56_21980, QZH56_25685, QZH56_32320; acetyl-CoA acyltransferase: QZH56_03660, QZH56_25685, QZH56_06670.

Phenylacetate degradation, phenylaxetate => acetyl-CoA/succinyl-CoA (module M00878, partly present)
1) Phenylacetic acid <=> Phenylacetyl-CoA. ATP + Phenylacetic acid + CoA <=> AMP + Diphosphate + Phenylacetyl-CoA (R02539, EC 6.2.1.30). Catalysed by phenylacetate-CoA ligase: paaK (QZH56_32215).
2) Phenylacetyl-CoA <=> 2-(1,2-Epoxy-1,2-dihydrophenyl)acetyl-CoA. Phenylacetyl-CoA + Oxygen + NADPH + H+ <=> 2-(1,2-Epoxy-1,2-dihydrophenyl)acetyl-CoA + H2O + NADP+ (R09838, EC 1.14.13.149). Catalysed by ring-1,2-phenylacetyl-CoA epoxidase subunit PaaA: paaA (QZH56_07045), paaA (QZH56_18245); ring-1,2-phenylacetyl-CoA epoxidase subunit PaaB: paaB (QZH56_07050), paaB (QZH56_18240); ring-1,2-phenylacetyl-CoA epoxidase subunit PaaC: paaC (QZH56_07055), paaC (QZH56_18235); ring-1,2-phenylacetyl-CoA epoxidase subunit PaaD: paaD (QZH56_07060), paaD (QZH56_18230); ring-1,2-phenylacetyl-CoA epoxidase subunit PaaE: QZH56_07065, QZH56_18225.
3) 2-(1,2-Epoxy-1,2-dihydrophenyl)acetyl-CoA <=> 2-Oxepin-2(3H)-ylideneacetyl-CoA (R09837, EC 5.3.3.18). Catalysed by 2-(1,2-epoxy-1,2-dihydrophenyl)acetyl-CoA isomerase: QZH56_11005, QZH56_20660.
4) 2-Oxepin-2(3H)-ylideneacetyl-CoA <=> 3-Oxo-5,6-dehydrosuberyl-CoA semialdehyde. Reaction R09836. No gene is listed for this step.
5) 3-Oxo-5,6-dehydrosuberyl-CoA semialdehyde <=> 3-Oxo-5,6-dehydrosuberyl-CoA. Reaction R09820. No gene is listed for this step.
6) 3-Oxo-5,6-dehydrosuberyl-CoA <=> 5-Carboxy-2-pentenoyl-CoA. 3-Oxo-5,6-dehydrosuberyl-CoA + CoA <=> 5-Carboxy-2-pentenoyl-CoA + Acetyl-CoA (R09839, EC 2.3.1.223). Catalysed by 2-(1,2-epoxy-1,2-dihydrophenyl)acetyl-CoA isomerase: QZH56_11005, QZH56_20660.
7) 5-Carboxy-2-pentenoyl-CoA <=> (3S)-3-Hydroxyadipyl-CoA. 5-Carboxy-2-pentenoyl-CoA + H2O <=> (3S)-3-Hydroxyadipyl-CoA (R06942, EC 4.2.1.17). Catalysed by enoyl-CoA hydratase: QZH56_09195; 3-hydroxyacyl-CoA dehydrogenase / enoyl-CoA hydratase / 3-hydroxybutyryl-CoA epimerase: QZH56_05010.
8) (3S)-3-Hydroxyadipyl-CoA <=> 3-Oxoadipyl-CoA. (3S)-3-Hydroxyadipyl-CoA + NAD+ <=> 3-Oxoadipyl-CoA + NADH + H+ (R06941, EC 1.1.1.157, 1.1.1.35). Catalysed by 3-hydroxybutyryl-CoA dehydrogenase: QZH56_02360, QZH56_05530, QZH56_09770, QZH56_18270, QZH56_29500; 3-hydroxyacyl-CoA dehydrogenase / enoyl-CoA hydratase / 3-hydroxybutyryl-CoA epimerase: QZH56_05010.
9) 3-Oxoadipyl-CoA <=> Succinyl-CoA. Succinyl-CoA + Acetyl-CoA <=> CoA + 3-Oxoadipyl-CoA (R00829, EC 2.3.1.16). Catalysed by acetyl-CoA acyltransferase: QZH56_03660, QZH56_25685, QZH56_06670.

F420 biosynthesis, archaea (module M00378, partly present)
1) 5-Amino-6-(1-D-ribitylamino)uracil <=> 5-Amino-5-(4-hydroxybenzyl)-6-(D-ribitylimino)-5,6-dihydrouracil. 5-Amino-6-(1-D-ribitylamino)uracil + L-Tyrosine + S-Adenosyl-L-methionine <=> 5-Amino-5-(4-hydroxybenzyl)-6-(D-ribitylimino)-5,6-dihydrouracil + Iminoglycine + L-Methionine + 5'-Deoxyadenosine (R12161, EC 2.5.1.147). Catalysed by FO synthase: QZH56_20860.
2) 5-Amino-5-(4-hydroxybenzyl)-6-(D-ribitylimino)-5,6-dihydrouracil <=> 7,8-Didemethyl-8-hydroxy-5-deazariboflavin. 5-Amino-5-(4-hydroxybenzyl)-6-(D-ribitylimino)-5,6-dihydrouracil + S-Adenosyl-L-methionine <=> 7,8-Didemethyl-8-hydroxy-5-deazariboflavin + Ammonia + L-Methionine + 5'-Deoxyadenosine (R12162, EC 4.3.1.32). Catalysed by FO synthase: QZH56_20860.
3) New starting compound: (2S)-2-Phospholactate <=> (2S)-Lactyl-2-diphospho-5'-guanosine. (2S)-2-Phospholactate + GTP <=> (2S)-Lactyl-2-diphospho-5'-guanosine + Diphosphate (R09397, EC 2.7.7.68). Catalysed by 2-phospho-L-lactate/phosphoenolpyruvate guanylyltransferase: cofC (QZH56_08700).
4) (2S)-Lactyl-2-diphospho-5'-guanosine + 7,8-Didemethyl-8-hydroxy-5-deazariboflavin <=> Coenzyme F420-0. 7,8-Didemethyl-8-hydroxy-5-deazariboflavin + (2S)-Lactyl-2-diphospho-5'-guanosine <=> Coenzyme F420-0 + GMP (R09398, EC 2.7.8.28). Catalysed by LPPG:FO 2-phospho-L-lactate transferase: cofD (QZH56_22295).
5) Coenzyme F420-0 <=> Coenzyme F420-1. Coenzyme F420-0 + GTP + L-Glutamate <=> Coenzyme F420-1 + GDP + Orthophosphate (R09399, EC 6.3.2.31). Catalysed by dehydro coenzyme F420 reductase / coenzyme F420-0:L-glutamate ligase / coenzyme F420-1:gamma-L-glutamate ligase: QZH56_22290.
6) Coenzyme F420-1 <=> Coenzyme F420. Coenzyme F420-1 + GTP + L-Glutamate <=> Coenzyme F420 + GDP + Orthophosphate (R09400, EC 6.3.2.34). Catalysed by dehydro coenzyme F420 reductase / coenzyme F420-0:L-glutamate ligase / coenzyme F420-1:gamma-L-glutamate ligase: QZH56_22290.

Semi-phosphorylative Entner-Doudoroff pathway, gluconate => glycerate-3P (module M00308, partly present)
1) D-Gluconic acid <=> 2-Dehydro-3-deoxy-D-gluconate. Reaction R01538. No gene is listed for this step.
2) 2-Dehydro-3-deoxy-D-gluconate <=> 2-Dehydro-3-deoxy-6-phospho-D-gluconate. ATP + 2-Dehydro-3-deoxy-D-gluconate <=> ADP + 2-Dehydro-3-deoxy-6-phospho-D-gluconate (R01541, EC 2.7.1.45). Catalysed by 2-dehydro-3-deoxygluconokinase: QZH56_11555.
3) 2-Dehydro-3-deoxy-6-phospho-D-gluconate <=> D-Glyceraldehyde 3-phosphate + Pyruvate (R05605, EC 4.1.2.14). Catalysed by 2-dehydro-3-deoxyphosphogluconate aldolase / (4S)-4-hydroxy-2-oxoglutarate aldolase: QZH56_25965.
4) D-Glyceraldehyde 3-phosphate <=> 3-Phospho-D-glyceroyl phosphate. Reaction R01061 (gap, QZH56_34575), as in step 3 of module M00165.
5) 3-Phospho-D-glyceroyl phosphate <=> 3-Phospho-D-glycerate. Reaction R01512 (QZH56_27605), as in step 2 of module M00165.

Assimilatory nitrate reduction, nitrate => ammonia (module M00531, partly present)
1) Nitrate <=> Nitrite. Nitrite + Acceptor + H2O <=> Nitrate + Reduced acceptor (R00798, EC 1.7.99.-). Catalysed by assimilatory nitrate reductase electron transfer subunit: QZH56_34230; assimilatory nitrate reductase catalytic subunit: QZH56_34235.
2) Nitrite <=> Ammonia. Ammonia + 3 NAD+ + 2 H2O <=> Nitrite + 3 NADH + 3 H+ (R00787, EC 1.7.1.15). Catalysed by nitrite reductase (NADH) large subunit: nirB (QZH56_34225).

Further reactions
- Acetyl-CoA <=> Malonyl-CoA. ATP + Acetyl-CoA + HCO3- <=> ADP + Orthophosphate + Malonyl-CoA (R00742, EC 6.4.1.2). Catalysed by acetyl-CoA/propionyl-CoA/long-chain acyl-CoA carboxylase, biotin carboxylase, biotin carboxyl carrier protein: QZH56_11935, QZH56_16700.
- 3-Hydroxypropionyl-CoA <=> Propenoyl-CoA. 3-Hydroxypropionyl-CoA <=> Propenoyl-CoA + H2O (R03045, EC 4.2.1.17). Catalysed by enoyl-CoA hydratase: QZH56_09195; 3-hydroxyacyl-CoA dehydrogenase / enoyl-CoA hydratase / 3-hydroxybutyryl-CoA epimerase: QZH56_05010.
- Propanoyl-CoA <=> (S)-Methylmalonyl-CoA. ATP + Propanoyl-CoA + HCO3- <=> ADP + Orthophosphate + (S)-Methylmalonyl-CoA (R01859, EC 6.4.1.3). Catalysed by acetyl-CoA/propionyl-CoA/long-chain acyl-CoA carboxylase, biotin carboxylase, biotin carboxyl carrier protein: QZH56_11935, QZH56_16700; propionyl-CoA/long-chain acyl-CoA carboxylase carboxyl transferase subunit: QZH56_11895; acyl-CoA carboxylase epsilon subunit: QZH56_11900.
- (S)-Methylmalonyl-CoA <=> (R)-Methylmalonyl-CoA. (R)-Methylmalonyl-CoA <=> (S)-Methylmalonyl-CoA (R02765, EC 5.1.99.1). Catalysed by methylmalonyl-CoA/ethylmalonyl-CoA epimerase: mce (QZH56_09700).
- (R)-Methylmalonyl-CoA <=> Succinyl-CoA (R00833, EC 5.4.99.2). Catalysed by methylmalonyl-CoA mutase: mutA (QZH56_31500), scpA (QZH56_31505); methylmalonyl-CoA mutase, N-terminal domain: QZH56_12410.
- 2-Hydroxy-2,4-pentadienoate <=> 4-Hydroxy-2-oxopentanoate. 2-Hydroxy-2,4-pentadienoate + H2O <=> 4-Hydroxy-2-oxopentanoate (R02601, EC 4.2.1.80). Catalysed by 2-keto-4-pentenoate hydratase: QZH56_02645.
- Crotonoyl-CoA <=> (2S)-Ethylmalonyl-CoA. (2S)-Ethylmalonyl-CoA + NADP+ <=> Crotonoyl-CoA + CO2 + NADPH + H+ (R09291, EC 1.3.1.85). Catalysed by crotonyl-CoA carboxylase/reductase: ccrA (QZH56_02945), ccrA (QZH56_07025).
- (2S)-Ethylmalonyl-CoA <=> (2R)-Ethylmalonyl-CoA (R09979, EC 5.1.99.1). Catalysed by methylmalonyl-CoA/ethylmalonyl-CoA epimerase: mce.
- (2R)-Ethylmalonyl-CoA <=> (2S)-Methylsuccinyl-CoA (R09292, EC 5.4.99.63). Catalysed by ethylmalonyl-CoA mutase: QZH56_05545.
- Oxaloacetate + Acetyl-CoA <=> Citrate. Citrate + CoA <=> Acetyl-CoA + H2O + Oxaloacetate (R00351, EC 2.3.3.1). Catalysed by citrate synthase: QZH56_07565, QZH56_07570, QZH56_12910, QZH56_23570.
- Isocitrate <=> Oxalosuccinate. Isocitrate + NADP+ <=> Oxalosuccinate + NADPH + H+ (R01899, EC 1.1.1.42). Catalysed by isocitrate dehydrogenase: QZH56_12580, QZH56_29570.
- Oxalosuccinate <=> 2-Oxoglutarate. Oxalosuccinate <=> 2-Oxoglutarate + CO2 (R00268, EC 1.1.1.42). Catalysed by isocitrate dehydrogenase: QZH56_12580, QZH56_29570.
- 2-Oxoglutarate <=> L-Glutamate. L-Glutamate + NADP+ + H2O <=> 2-Oxoglutarate + Ammonia + NADPH + H+ (R00248, EC 1.4.1.13). Catalysed by glutamate synthase (NADPH) large chain: gltB (QZH56_27255); glutamate synthase (NADPH) small chain: QZH56_27260.
- Glycine <=> L-Serine. 5,10-Methylenetetrahydrofolate + Glycine + H2O <=> Tetrahydrofolate + L-Serine (R00945, EC 2.1.2.1). Catalysed by glycine hydroxymethyltransferase: glyA (QZH56_09105), glyA (QZH56_09855).
- D-Glycerate <=> 2-Phospho-D-glycerate. D-Glycerate + ATP <=> 2-Phospho-D-glycerate + ADP (R08572, EC 2.7.1.165). Catalysed by glycerate 2-kinase: QZH56_05575.
- 2-Phospho-D-glycerate <=> Phosphoenolpyruvate. 2-Phospho-D-glycerate <=> Phosphoenolpyruvate + H2O (R00658, EC 4.2.1.11). Catalysed by enolase 1/2/3: eno (QZH56_21915).
- trans-Cinnamate <=> cis-3-(3-Carboxyethenyl)-3,5-cyclohexadiene-1,2-diol. trans-Cinnamate + Oxygen + NADH + H+ <=> cis-3-(3-Carboxyethenyl)-3,5-cyclohexadiene-1,2-diol + NAD+ (R06783, EC 1.14.12.19). Catalysed by 3-phenylpropionate/trans-cinnamate dioxygenase ferredoxin reductase component: QZH56_25090, QZH56_26885; 3-phenylpropionate/trans-cinnamate dioxygenase ferredoxin component: QZH56_27705.
- 5,10-Methylenetetrahydromethanopterin <=> 5-Methyl-5,6,7,8-tetrahydromethanopterin. 5,10-Methylenetetrahydromethanopterin + Reduced coenzyme F420 <=> 5-Methyl-5,6,7,8-tetrahydromethanopterin + Coenzyme F420 (R04464, EC 1.5.98.2). Catalysed by 5,10-methylenetetrahydromethanopterin reductase: QZH56_33460.
- Acetate <=> Acetyl-CoA. ATP + Acetate + CoA <=> AMP + Diphosphate + Acetyl-CoA (R00235, EC 6.2.1.1). Catalysed by acetyl-CoA synthetase: QZH56_06165, acs (QZH56_15925).
- 10-Formyltetrahydrofolate <=> 5,10-Methenyltetrahydrofolate. 5,10-Methenyltetrahydrofolate + H2O <=> 10-Formyltetrahydrofolate + H+ (R01655, EC 3.5.4.9). Catalysed by methylenetetrahydrofolate dehydrogenase (NADP+) / methenyltetrahydrofolate cyclohydrolase: QZH56_12590.
- 5,10-Methenyltetrahydrofolate <=> 5,10-Methylenetetrahydrofolate. 5,10-Methylenetetrahydrofolate + NADP+ <=> 5,10-Methenyltetrahydrofolate + NADPH (R01220, EC 1.5.1.5). Catalysed by methylenetetrahydrofolate dehydrogenase (NADP+) / methenyltetrahydrofolate cyclohydrolase: QZH56_12590.
- 5,10-Methylenetetrahydrofolate <=> 5-Methyltetrahydrofolate. 5-Methyltetrahydrofolate + NAD+ <=> 5,10-Methylenetetrahydrofolate + NADH + H+ (R07168, EC 1.5.1.54). Catalysed by methylenetetrahydrofolate reductase (NADH): metF (QZH56_26900).
- (2R)-3-Sulfolactate <=> 3-Sulfopyruvate. (2R)-3-Sulfolactate + NAD+ <=> 3-Sulfopyruvate + NADH + H+ (R07136, EC 1.1.1.37). Catalysed by malate dehydrogenase: QZH56_12570.
- 5-Carboxymethyl-2-hydroxymuconate <=> 5-Carboxy-2-oxohept-3-enedioate (R04379, EC 5.3.3.10). Catalysed by 5-carboxymethyl-2-hydroxymuconate isomerase: QZH56_16890.
- 3-Oxopropanoate <=> Acetyl-CoA. 3-Oxopropanoate + CoA + NAD+ <=> Acetyl-CoA + CO2 + NADH + H+ (R00705, EC 1.2.1.18, 1.2.1.27). Catalysed by malonate-semialdehyde dehydrogenase (acetylating) / methylmalonate-semialdehyde dehydrogenase: QZH56_23625.
- 3-Oxopropanoate <=> Acetyl-CoA. 3-Oxopropanoate + CoA + NADP+ <=> Acetyl-CoA + CO2 + NADPH + H+ (R00706, EC 1.2.1.18). Catalysed by malonate-semialdehyde dehydrogenase (acetylating) / methylmalonate-semialdehyde dehydrogenase: QZH56_23625.
- D-Fructose 6-phosphate <=> D-Fructose 1,6-bisphosphate. ATP + D-Fructose 6-phosphate <=> ADP + D-Fructose 1,6-bisphosphate (R00756, EC 2.7.1.11). Catalysed by ATP-dependent phosphofructokinase / diphosphate-dependent phosphofructokinase: QZH56_09520, QZH56_26830, QZH56_31950.
- (Z)-But-2-ene-1,2,3-tricarboxylate <=> (2S,3R)-3-Hydroxybutane-1,2,3-tricarboxylate. (2S,3R)-3-Hydroxybutane-1,2,3-tricarboxylate <=> (Z)-But-2-ene-1,2,3-tricarboxylate + H2O (R04425, EC 4.2.1.99). Catalysed by aconitate hydratase A / 2-methylisocitrate dehydratase: acnA.
- Acetaldehyde <=> Acetate. Acetaldehyde + NAD+ + H2O <=> Acetate + NADH + H+ (R00710, EC 1.2.1.3). Catalysed by aldehyde dehydrogenase (NAD+): QZH56_03015, QZH56_09130, QZH56_11980, QZH56_14950, QZH56_25790, QZH56_28745.
- Acetate <=> Acetyl-CoA. ATP + Acetate + CoA <=> ADP + Acetyl-CoA + Orthophosphate (R00229, EC 6.2.1.13). Catalysed by acetate---CoA ligase (ADP-forming): QZH56_20665.
- Acetaldehyde <=> Acetate. Acetaldehyde + NADP+ + H2O <=> Acetate + NADPH + H+ (R00711, EC 1.2.1.-). Catalysed by aldehyde dehydrogenase: QZH56_30815.
- Glycolate <=> Glyoxylate. Glycolate + Oxygen <=> Glyoxylate + Hydrogen peroxide (R00475, EC 1.1.3.15). Catalysed by glycolate dehydrogenase FAD-linked subunit: QZH56_22945.
- Glycolate <=> Glyoxylate. Glycolate + Acceptor <=> Glyoxylate + Reduced acceptor (R00476, EC 1.1.99.14). Catalysed by glycolate dehydrogenase FAD-linked subunit: QZH56_22945.
- Fumarate + Acetoacetate <=> 4-Fumarylacetoacetate. Acetoacetate + Fumarate <=> 4-Fumarylacetoacetate + H2O (R01364, EC 3.7.1.2). Catalysed by fumarylacetoacetase: QZH56_19800.
- (S)-Malate <=> Glyoxylate. (S)-Malate + CoA <=> Acetyl-CoA + H2O + Glyoxylate (R00472, EC 2.3.3.9). Catalysed by malate synthase: aceB (QZH56_06050).
- Pyruvate <=> Phosphoenolpyruvate. ATP + Pyruvate <=> ADP + Phosphoenolpyruvate (R00200, EC 2.7.1.40). Catalysed by pyruvate kinase: pyk (QZH56_09535), pyk (QZH56_27365).
- Phosphoenolpyruvate <=> Enolpyruvoyl-2-diphospho-5'-guanosine. Phosphoenolpyruvate + GTP <=> Enolpyruvoyl-2-diphospho-5'-guanosine + Diphosphate (R12646, EC 2.7.7.105). Catalysed by 2-phospho-L-lactate/phosphoenolpyruvate guanylyltransferase: cofC.
- Enolpyruvoyl-2-diphospho-5'-guanosine + 7,8-Didemethyl-8-hydroxy-5-deazariboflavin <=> Dehydro coenzyme F420-0. Enolpyruvoyl-2-diphospho-5'-guanosine + 7,8-Didemethyl-8-hydroxy-5-deazariboflavin <=> GMP + Dehydro coenzyme F420-0 (R12648, EC 2.7.8.28). Catalysed by LPPG:FO 2-phospho-L-lactate transferase: cofD.
- Dehydro coenzyme F420-0 <=> Coenzyme F420-0. Coenzyme F420-0 + FMN <=> Dehydro coenzyme F420-0 + Reduced FMN (R12720, EC 1.3.8.17). Catalysed by dehydro coenzyme F420 reductase / coenzyme F420-0:L-glutamate ligase / coenzyme F420-1:gamma-L-glutamate ligase: QZH56_22290.
- Pyruvate <=> Acetyl-CoA. Pyruvate + CoA + NAD+ <=> Acetyl-CoA + CO2 + NADH + H+ (R00209, EC 1.2.1.104). Catalysed by pyruvate dehydrogenase E1 component: aceE (QZH56_25475), aceE (QZH56_33185); dihydrolipoyl dehydrogenase: lpdA (QZH56_26560); pyruvate dehydrogenase E2 component (dihydrolipoyllysine-residue acetyltransferase): sucB (QZH56_26555).
- Succinate semialdehyde <=> Succinate. Succinate semialdehyde + NAD+ + H2O <=> Succinate + NADH + H+ (R00713, EC 1.2.1.16). Catalysed by succinate-semialdehyde dehydrogenase / glutarate-semialdehyde dehydrogenase: QZH56_12750, QZH56_33425.
- Succinate semialdehyde <=> Succinate. Succinate semialdehyde + NADP+ + H2O <=> Succinate + NADPH + H+ (R00714, EC 1.2.1.16, 1.2.1.79). Catalysed by succinate-semialdehyde dehydrogenase / glutarate-semialdehyde dehydrogenase: QZH56_12750, QZH56_33425.
- (S)-3-Hydroxybutanoyl-CoA <=> Acetoacetyl-CoA. (S)-3-Hydroxybutanoyl-CoA + NADP+ <=> Acetoacetyl-CoA + NADPH + H+ (R01976, EC 1.1.1.157). Catalysed by 3-hydroxybutyryl-CoA dehydrogenase: QZH56_02360, QZH56_05530, QZH56_09770, QZH56_18270, QZH56_29500.
- Oxaloacetate <=> Phosphoenolpyruvate. GTP + Oxaloacetate <=> GDP + Phosphoenolpyruvate + CO2 (R00431, EC 4.1.1.32). Catalysed by phosphoenolpyruvate carboxykinase (GTP): QZH56_11610.
- Oxaloacetate <=> Phosphoenolpyruvate. ITP + Oxaloacetate <=> IDP + Phosphoenolpyruvate + CO2 (R00726, EC 4.1.1.32). Catalysed by phosphoenolpyruvate carboxykinase (GTP): QZH56_11610.
- L-Glutamate <=> L-Glutamine. 2 L-Glutamate + NADP+ <=> L-Glutamine + 2-Oxoglutarate + NADPH + H+ (R00114, EC 1.4.1.13). Catalysed by glutamate synthase (NADPH) large chain: gltB; glutamate synthase (NADPH) small chain: QZH56_27260.
- L-Glutamate <=> 2-Oxoglutarate. L-Glutamate + NAD+ + H2O <=> 2-Oxoglutarate + Ammonia + NADH + H+ (R00243, EC 1.4.1.2). Catalysed by glutamate dehydrogenase: QZH56_22455.
- 2-Oxoglutarate <=> Succinyl-CoA. 2-Oxoglutarate + CoA + NAD+ <=> Succinyl-CoA + CO2 + NADH + H+ (R08549, EC 1.2.1.105). Catalysed by dihydrolipoyl dehydrogenase: lpdA; multifunctional 2-oxoglutarate metabolism enzyme: QZH56_10125.
- L-Glutamate <=> 4-Aminobutanoate. L-Glutamate <=> 4-Aminobutanoate + CO2 (R00261, EC 4.1.1.15). Catalysed by glutamate decarboxylase: QZH56_14935, QZH56_34705.
- 4-Aminobutanoate <=> Succinate semialdehyde. 4-Aminobutanoate + 2-Oxoglutarate <=> Succinate semialdehyde + L-Glutamate (R01648, EC 2.6.1.19). Catalysed by 4-aminobutyrate aminotransferase: QZH56_05665; 4-aminobutyrate aminotransferase / (S)-3-amino-2-methylpropionate transaminase / 5-aminovalerate transaminase: gabT.
- L-Glutamate <=> L-Glutamyl-tRNA(Glu). tRNA(Glu) + L-Glutamate + ATP <=> L-Glutamyl-tRNA(Glu) + Diphosphate + AMP (R05578, EC 6.1.1.17). Catalysed by glutamyl-tRNA synthetase: gltX (QZH56_08770).
